Organism: Oxalobacter formigenes OXCC13
Category: Metabolite Pathway / Metabolic
Propagated by homology from SMP0001767

Description
Phospholipids are membrane components in E. coli. The major phospholipids of E. coli are phosphatidylethanolamine, phosphatidylglycerol, and cardiolipin. All phospholipids contain sn-glycerol-3-phosphate esterified with fatty acids at the sn-1 and sn-2 positions. The reaction starts from a glycerone phosphate (dihydroxyacetone phosphate) produced in glycolysis. The glycerone phosphate is transformed into an sn-glycerol 3-phosphate (glycerol 3 phosphate) by NADPH-driven glycerol-3-phosphate dehydrogenase. sn-Glycerol 3-phosphate is transformed to a 1-acyl-sn-glycerol 3-phosphate (lysophosphatidic acid). This can be achieved by an sn-glycerol-3-phosphate acyltransferase that interacts either with a long-chain acyl-CoA or with an acyl-[acp]. The 1-acyl-sn-glycerol 3-phosphate is transformed into a 1,2-diacyl-sn-glycerol 3-phosphate (phosphatidic acid) through a 1-acylglycerol-3-phosphate O-acyltransferase. This compound is then converted into a CPD-diacylglycerol through a CTP phosphatidate cytididyltransferase. CPD-diacylglycerol can be transformed either into an L-1-phosphatidylserine or an L-1-phosphatidylglycerol-phosphate through a phosphatidylserine synthase or a phosphatidylglycerophosphate synthase, respectively. The L-1-phosphatidylserine transforms into L-1-phosphatidylethanolamine through a phosphatidylserine decarboxylase. On the other hand, L-1-phosphatidylglycerol-phosphate gets transformed into an L-1-phosphatidyl-glycerol through a phosphatidylglycerophosphatase. These 2 products combine to produce a cardiolipin and an ethanolamine. The L-1 phosphatidyl-glycerol can also interact with cardiolipin synthase resulting in a glycerol and a cardiolipin.

Pathway: Phospholipid Biosynthesis CL(10:0/16:1(9Z)/10:0/16:1(9Z)) (SMP0560147)